filtered-Reactions.tbl (DriesClose/Validation-PaRMMoSaHN): ethylene biosynthesis I (plants)
Organism: an organism or community that the file does not name
3 reactions and 2 genes.

1. ATP:L-methionine S-adenosyltransferase, EC 2.5.1.6, 2.4.2.13
   H2O + ATP + L-Methionine => PPi + Phosphate + H+ + S-Adenosyl-L-methionine  (cytosol)
   Genes: MAHDIM_11030

2. S-adenosyl-L-methionine methylthioadenosine-lyase (1-aminocyclopropane-1-carboxylate-forming), EC 4.4.1.14
   S-Adenosyl-L-methionine <=> H+ + 5-Methylthioadenosine + 1-Aminocyclopropane-1-carboxylate  (cytosol)
   Genes: MAHDIM_00625

3. ATP:L-selenomethione S-adenosyltransferase, EC 2.5.1.6, 2.4.2.13
   H2O + ATP + Selenomethionine => PPi + Phosphate + H+ + Se-Adenosylselenomethionine  (cytosol)
   Genes: MAHDIM_11030